One subsystem of EMBL GEMs Bacillus timonensis MM10403188, a genome-scale metabolic model of Bacillus timonensis MM10403188: 4 reactions and 3 genes.
The model file names no subsystems; reactions are grouped by the subsystem or pathway that their identifiers have in BiGG, VMH, KEGG or MetaCyc, so a group may be only a fragment of its pathway.

reaction | equation | compartment | EC | gene rule | PMID
Nicotinamide ribonucleotide phosphohydrolase | H2O + NMN => Phosphate + N Ribosylnicotinamide C11H15N2O5 | cytosol | 3.1.3.5 | WP_010676440.1 | -
Purine nucleoside phosphorylase | Phosphate + N Ribosylnicotinamide C11H15N2O5 <=> H+ + Nicotinamide + Alpha-D-Ribose 1-phosphate | cytosol | 2.4.2.1 | WP_010281469.1 or WP_010677099.1 | -
Nucleotide phosphatase | H+ + Nicotinate + Alpha-D-Ribose 1-phosphate => Phosphate + Nicotinate D-ribonucleoside | cytosol | 2.4.2.1 | - | -
Nicotinate D-ribonucleotide synthase (ATP) | ATP + Nicotinate D-ribonucleoside => ADP + H+ + Nicotinate D-ribonucleotide | cytosol | 2.7.1.173 | WP_010676440.1 | -

Genes: WP_010676440.1, WP_010281469.1, WP_010677099.1

Subsystem: NAD Metabolism